# Nucleotide metabolism - Serratia sarumanii
KEGG pathway ssar01232
Organism: Serratia sarumanii (Prokaryotes > Bacteria > Enterobacteria > Serratia)
Derived from the reference map by orthology, which does not show that the pathway is active here.
Only part of this genome's gene assignments is listed here.
Class: Pathway map

[Deoxyribonucleotide biosynthesis, ADP/GDP/CDP/UDP => dATP/dGTP/dCTP/dUTP (module M00053, complete in this genome)]
1. ADP => dADP. dADP + Thioredoxin disulfide + H2O <=> Thioredoxin + ADP (R02017, EC 1.17.4.1). Catalysed by ribonucleoside-diphosphate reductase alpha chain: nrdA (SSARUM_003249), nrdE (SSARUM_003702); ribonucleoside-diphosphate reductase beta chain: nrdB (SSARUM_003250), nrdF (SSARUM_003703).
2. dADP <=> dATP. ATP + dADP <=> ADP + dATP (R01137, EC 2.7.4.6). Catalysed by nucleoside-diphosphate kinase: ndk (SSARUM_003604).
3. New starting compound: GDP => dGDP. dGDP + Thioredoxin disulfide + H2O <=> GDP + Thioredoxin (R02019, EC 1.17.4.1). Catalysed by ribonucleoside-diphosphate reductase alpha chain: nrdA, nrdE; ribonucleoside-diphosphate reductase beta chain: nrdB, nrdF.
4. dGDP <=> dGTP. ATP + dGDP <=> ADP + dGTP (R01857, EC 2.7.4.6). Catalysed by nucleoside-diphosphate kinase: ndk.
5. New starting compound: CDP => dCDP. dCDP + Thioredoxin disulfide + H2O <=> Thioredoxin + CDP (R02024, EC 1.17.4.1). Catalysed by ribonucleoside-diphosphate reductase alpha chain: nrdA, nrdE; ribonucleoside-diphosphate reductase beta chain: nrdB, nrdF.
6. dCDP <=> dCTP. ATP + dCDP <=> ADP + dCTP (R02326, EC 2.7.4.6). Catalysed by nucleoside-diphosphate kinase: ndk.
7. New starting compound: UDP <=> dUDP. dUDP + Thioredoxin disulfide + H2O <=> Thioredoxin + UDP (R02018, EC 1.17.4.1). Catalysed by ribonucleoside-diphosphate reductase alpha chain: nrdA, nrdE; ribonucleoside-diphosphate reductase beta chain: nrdB, nrdF.
8. dUDP <=> dUTP. ATP + dUDP <=> ADP + dUTP (R02331, EC 2.7.4.6). Catalysed by nucleoside-diphosphate kinase: ndk.

[Pyrimidine deoxyribonucleotide biosynthesis, UDP => dTTP (module M00938, complete in this genome)]
1. UDP <=> dUDP. Reaction R02018 (nrdA, nrdE, nrdB, nrdF), as in step 7 of module M00053.
2. dUDP <=> dUTP. Reaction R02331 (ndk), as in step 8 of module M00053.
3. dUTP => dUMP. dUTP + H2O <=> dUMP + Diphosphate (R02100, EC 3.6.1.23). Catalysed by dUTP diphosphatase: dut (SSARUM_004705).
4. dUMP => dTMP. dUMP + 5,10-Methylenetetrahydrofolate <=> Dihydrofolate + dTMP (R02101, EC 2.1.1.45). Catalysed by thymidylate synthase: thyA (SSARUM_003808).
5. dTMP => dTDP. ATP + dTMP <=> ADP + dTDP (R02094, EC 2.7.4.9). Catalysed by dTMP kinase: tmk (SSARUM_001839).
6. dTDP <=> dTTP. ATP + dTDP <=> ADP + dTTP (R02093, EC 2.7.4.6). Catalysed by nucleoside-diphosphate kinase: ndk.

[Guanine ribonucleotide biosynthesis, IMP => GDP,GTP (module M00050, complete in this genome)]
1. IMP => Xanthosine 5'-phosphate. IMP + NAD+ + H2O <=> Xanthosine 5'-phosphate + NADH + H+ (R01130, EC 1.1.1.205). Catalysed by IMP dehydrogenase: guaB (SSARUM_003587).
2. Xanthosine 5'-phosphate => GMP. ATP + Xanthosine 5'-phosphate + Ammonia <=> AMP + Diphosphate + GMP (R01230, EC 6.3.5.2). Catalysed by GMP synthase (glutamine-hydrolysing): SSARUM_002469, guaA (SSARUM_003586), SSARUM_004180. Alternatively: ATP + Xanthosine 5'-phosphate + L-Glutamine + H2O <=> AMP + Diphosphate + GMP + L-Glutamate (R01231, EC 6.3.5.2). Catalysed by GMP synthase (glutamine-hydrolysing): SSARUM_002469, guaA, SSARUM_004180.
3. GMP <=> GDP. ATP + GMP <=> ADP + GDP (R00332, EC 2.7.4.8). Catalysed by guanylate kinase: gmk (SSARUM_004732).
4. GDP <=> GTP. ATP + GDP <=> ADP + GTP (R00330, EC 2.7.4.6). Catalysed by nucleoside-diphosphate kinase: ndk.

[Pyrimidine ribonucleotide biosynthesis, UMP => UDP/UTP,CDP/CTP (module M00052, complete in this genome)]
1. UMP <=> UDP. ATP + UMP <=> ADP + UDP (R00158, EC 2.7.4.22). Catalysed by uridylate kinase: pyrH (SSARUM_003770).
2. UDP <=> UTP. ATP + UDP <=> ADP + UTP (R00156, EC 2.7.4.6). Catalysed by nucleoside-diphosphate kinase: ndk.
3. UTP => CTP. ATP + UTP + Ammonia <=> ADP + Orthophosphate + CTP (R00571, EC 6.3.4.2). Catalysed by CTP synthase: pyrG (SSARUM_000724). Alternatively: ATP + UTP + L-Glutamine + H2O <=> ADP + Orthophosphate + CTP + L-Glutamate (R00573, EC 6.3.4.2). Catalysed by CTP synthase: pyrG.
4. CTP <=> CDP. ATP + CDP <=> ADP + CTP (R00570, EC 2.7.4.6). Catalysed by nucleoside-diphosphate kinase: ndk.

[Adenine ribonucleotide biosynthesis, IMP => ADP,ATP (module M00049, complete in this genome)]
1. IMP => N6-(1,2-Dicarboxyethyl)-AMP. GTP + IMP + L-Aspartate <=> GDP + Orthophosphate + N6-(1,2-Dicarboxyethyl)-AMP (R01135, EC 6.3.4.4). Catalysed by adenylosuccinate synthase: SSARUM_000329.
2. N6-(1,2-Dicarboxyethyl)-AMP => AMP. N6-(1,2-Dicarboxyethyl)-AMP <=> Fumarate + AMP (R01083, EC 4.3.2.2). Catalysed by adenylosuccinate lyase: purB (SSARUM_001961).
3. AMP <=> ADP. ATP + AMP <=> 2 ADP (R00127, EC 2.7.4.3). Catalysed by adenylate kinase: adk (SSARUM_001038).
4. ADP <=> ATP. ATP + NDP <=> ADP + Nucleoside triphosphate (R00331, EC 2.7.4.6). Catalysed by nucleoside-diphosphate kinase: ndk.

[Adenine ribonucleotide degradation, AMP => Urate (module M00958, partly present)]
1. AMP => IMP. Reaction R00181.
2. IMP => Inosine. IMP + H2O <=> Inosine + Orthophosphate (R01126, EC 3.1.3.5, 3.1.3.-). Catalysed by 5'-nucleotidase: SSARUM_001134; 5'/3'-nucleotidase: surE (SSARUM_000751); 5'-nucleotidase / UDP-sugar diphosphatase: ushA (SSARUM_001046); GMP/IMP 5'-nucleotidase: yrfG (SSARUM_004475).
3. From the substrate of step 1: AMP => Adenosine. AMP + H2O <=> Adenosine + Orthophosphate (R00183, EC 3.1.3.5). Catalysed by 5'-nucleotidase: SSARUM_001134; 5'/3'-nucleotidase: surE; 5'-nucleotidase / UDP-sugar diphosphatase: ushA.
4. Adenosine => Inosine. Adenosine + H2O <=> Inosine + Ammonia (R01560, EC 3.5.4.4). Catalysed by adenosine deaminase: add (SSARUM_002176), add (SSARUM_004562); purine-nucleoside/S-methyl-5'-thioadenosine phosphorylase / adenosine deaminase: yfiH (SSARUM_000799).
5. Inosine <=> Hypoxanthine. Inosine + Orthophosphate <=> Hypoxanthine + alpha-D-Ribose 1-phosphate (R01863, EC 2.4.2.1). Catalysed by purine-nucleoside phosphorylase: xapA (SSARUM_004084); purine-nucleoside phosphorylase: deoD (SSARUM_000592); purine-nucleoside/S-methyl-5'-thioadenosine phosphorylase / adenosine deaminase: yfiH; purine/pyrimidine-nucleoside phosphorylase: ppnP (SSARUM_000927).
6. Hypoxanthine => Xanthine. Reaction R01768 or R01769.
7. Xanthine => Urate. Reaction R02103 or R02107.

[Guanine ribonucleotide degradation, GMP => Urate (module M00959, partly present)]
1. GMP => Guanosine. GMP + H2O <=> Guanosine + Orthophosphate (R01227, EC 3.1.3.5, 3.1.3.-). Catalysed by 5'-nucleotidase: SSARUM_001134; 5'/3'-nucleotidase: surE; 5'-nucleotidase / UDP-sugar diphosphatase: ushA; GMP/IMP 5'-nucleotidase: yrfG.
2. Guanosine <=> Guanine. Guanosine + Orthophosphate <=> Guanine + alpha-D-Ribose 1-phosphate (R02147, EC 2.4.2.1). Catalysed by purine-nucleoside phosphorylase: xapA; purine-nucleoside phosphorylase: deoD; purine-nucleoside/S-methyl-5'-thioadenosine phosphorylase / adenosine deaminase: yfiH; purine/pyrimidine-nucleoside phosphorylase: ppnP.
3. Guanine => Xanthine. Guanine + H2O <=> Xanthine + Ammonia (R01676, EC 3.5.4.3). Catalysed by guanine deaminase: guaD (SSARUM_002217).
4. Xanthine => Urate. Reaction R02103 or R02107.

[Further reactions]
  AMP => Adenine. AMP + H2O <=> Adenine + D-Ribose 5-phosphate (R00182, EC 3.2.2.4). Catalysed by AMP nucleosidase: SSARUM_003065; pyrimidine/purine-5'-nucleotide nucleosidase: ppnN (SSARUM_003785).
  Adenine <=> AMP. AMP + Diphosphate <=> Adenine + 5-Phospho-alpha-D-ribose 1-diphosphate (R00190, EC 2.4.2.7). Catalysed by adenine phosphoribosyltransferase: apt (SSARUM_001033).
  Hypoxanthine => IMP. IMP + Diphosphate <=> Hypoxanthine + 5-Phospho-alpha-D-ribose 1-diphosphate (R01132, EC 2.4.2.8). Catalysed by hypoxanthine phosphoribosyltransferase: hpt (SSARUM_003999).
  GMP => IMP. IMP + Ammonia + NADP+ <=> GMP + NADPH + H+ (R01134, EC 1.7.1.7). Catalysed by GMP reductase: SSARUM_000704.
  dGTP => Deoxyguanosine. dGTP + H2O <=> Deoxyguanosine + Triphosphate (R01856, EC 3.1.5.1). Catalysed by dGTPase: dgt (SSARUM_000718).
  dGMP => Deoxyguanosine. dGMP + H2O <=> Deoxyguanosine + Orthophosphate (R01968, EC 3.1.3.5, 3.1.3.89). Catalysed by 5'-nucleotidase: SSARUM_001134; 5'/3'-nucleotidase: surE; 5'-deoxynucleotidase: yfbR (SSARUM_003285); 5'-nucleotidase / UDP-sugar diphosphatase: ushA.
  Deoxyguanosine <=> Guanine. Deoxyguanosine + Orthophosphate <=> Guanine + 2-Deoxy-D-ribose 1-phosphate (R01969, EC 2.4.2.1). Catalysed by purine-nucleoside phosphorylase: xapA; purine-nucleoside phosphorylase: deoD.
  Guanine => GMP. GMP + Diphosphate <=> Guanine + 5-Phospho-alpha-D-ribose 1-diphosphate (R01229, EC 2.4.2.22, 2.4.2.8). Catalysed by hypoxanthine phosphoribosyltransferase: hpt; xanthine phosphoribosyltransferase: gpt (SSARUM_000846).
  dGMP <=> dGDP. ATP + dGMP <=> ADP + dGDP (R02090, EC 2.7.4.8). Catalysed by guanylate kinase: gmk.
  CMP => Cytosine. CMP + H2O <=> Cytosine + D-Ribose 5-phosphate (R00510, EC 3.2.2.10). Catalysed by pyrimidine/purine-5'-nucleotide nucleosidase: ppnN.
  Cytosine => Uracil. Cytosine + H2O <=> Uracil + Ammonia (R00974, EC 3.5.4.1). Catalysed by cytosine/creatinine deaminase: SSARUM_004455.
  Uracil => UMP. UMP + Diphosphate <=> Uracil + 5-Phospho-alpha-D-ribose 1-diphosphate (R00966, EC 2.4.2.9). Catalysed by uracil phosphoribosyltransferase: upp (SSARUM_003507).
  UMP => Uridine. UMP + H2O <=> Uridine + Orthophosphate (R00963, EC 3.1.3.5). Catalysed by 5'-nucleotidase: SSARUM_001134; 5'/3'-nucleotidase: surE; 5'-nucleotidase / UDP-sugar diphosphatase: ushA.
  Uridine => UMP. ATP + Uridine <=> ADP + UMP (R00964, EC 2.7.1.48). Catalysed by uridine kinase: udk (SSARUM_001506).
  UMP => Uracil. UMP + H2O <=> Uracil + D-Ribose 5-phosphate (R12955, EC 3.2.2.10). Catalysed by pyrimidine/purine-5'-nucleotide nucleosidase: ppnN.
  Uridine => UMP. GTP + Uridine <=> GDP + UMP (R00968, EC 2.7.1.48). Catalysed by uridine kinase: udk.
  Uridine => Uracil. Uridine + H2O <=> Uracil + D-Ribose (R01080, EC 3.2.2.3). Catalysed by pyrimidine-specific ribonucleoside hydrolase: rihA (SSARUM_001113); inosine/uridine nucleosidase: SSARUM_004266.
  Uridine <=> Uracil. Uridine + Orthophosphate <=> Uracil + alpha-D-Ribose 1-phosphate (R01876, EC 2.4.2.2, 2.4.2.3). Catalysed by uridine phosphorylase: udp (SSARUM_000201); purine/pyrimidine-nucleoside phosphorylase: ppnP.
  CMP => Cytidine. CMP + H2O <=> Cytidine + Orthophosphate (R00511, EC 3.1.3.5). Catalysed by 5'-nucleotidase: SSARUM_001134; 5'/3'-nucleotidase: surE; 5'-nucleotidase / UDP-sugar diphosphatase: ushA.
  Cytidine => CMP. ATP + Cytidine <=> ADP + CMP (R00513, EC 2.7.1.48). Catalysed by uridine kinase: udk.
  CMP <=> CDP. ATP + CMP <=> ADP + CDP (R00512, EC 2.7.4.25). Catalysed by CMP/dCMP kinase: cmk (SSARUM_001660).
  Cytidine => CMP. GTP + Cytidine <=> GDP + CMP (R00517, EC 2.7.1.48). Catalysed by uridine kinase: udk.
  Cytidine => Uridine. Cytidine + H2O <=> Uridine + Ammonia (R01878, EC 3.5.4.5). Catalysed by cytidine deaminase: cdd (SSARUM_001498).
  Cytidine => Cytosine. Cytidine + H2O <=> Cytosine + D-Ribose (R02137, EC 3.2.2.8). Catalysed by pyrimidine-specific ribonucleoside hydrolase: rihA.
  Cytidine <=> Cytosine. Cytidine + Orthophosphate <=> Cytosine + alpha-D-Ribose 1-phosphate (R02296, EC 2.4.2.2). Catalysed by purine/pyrimidine-nucleoside phosphorylase: ppnP.
  dCTP => dCMP. dCTP + H2O <=> dCMP + Diphosphate (R01668, EC 3.6.1.65). Catalysed by (d)CTP diphosphatase: SSARUM_002644.
  dUMP => dUDP. ATP + dUMP <=> ADP + dUDP (R02098, EC 2.7.4.9). Catalysed by dTMP kinase: tmk.
  dUMP => Deoxyuridine. dUMP + H2O <=> Deoxyuridine + Orthophosphate (R02102, EC 3.1.3.5, 3.1.3.89). Catalysed by 5'-nucleotidase: SSARUM_001134; 5'/3'-nucleotidase: surE; 5'-deoxynucleotidase: yfbR; 5'-nucleotidase / UDP-sugar diphosphatase: ushA.
  Deoxyuridine => dUMP. ATP + Deoxyuridine <=> ADP + dUMP (R02099, EC 2.7.1.21). Catalysed by thymidine kinase: SSARUM_002630.
  dCMP => Deoxycytidine. dCMP + H2O <=> Deoxycytidine + Orthophosphate (R01664, EC 3.1.3.5, 3.1.3.89). Catalysed by 5'-nucleotidase: SSARUM_001134; 5'/3'-nucleotidase: surE; 5'-deoxynucleotidase: yfbR; 5'-nucleotidase / UDP-sugar diphosphatase: ushA.
  dCMP <=> dCDP. ATP + dCMP <=> ADP + dCDP (R01665, EC 2.7.4.25). Catalysed by CMP/dCMP kinase: cmk.
  Deoxycytidine => Deoxyuridine. Deoxycytidine + H2O <=> Deoxyuridine + Ammonia (R02485, EC 3.5.4.5). Catalysed by cytidine deaminase: cdd.
  dCTP => dUTP. dCTP + H2O <=> dUTP + Ammonia (R02325, EC 3.5.4.13). Catalysed by dCTP deaminase: dcd (SSARUM_001507).
  dTMP => Thymidine. dTMP + H2O <=> Thymidine + Orthophosphate (R01569, EC 3.1.3.5, 3.1.3.89). Catalysed by 5'-nucleotidase: SSARUM_001134; 5'/3'-nucleotidase: surE; 5'-deoxynucleotidase: yfbR; 5'-nucleotidase / UDP-sugar diphosphatase: ushA.
  Thymidine => dTMP. ATP + Thymidine <=> ADP + dTMP (R01567, EC 2.7.1.21). Catalysed by thymidine kinase: SSARUM_002630.
  dTMP => Thymine. dTMP + H2O <=> Thymine + 2-Deoxy-D-ribose 1-phosphate (R12956, EC 3.2.2.10). Catalysed by pyrimidine/purine-5'-nucleotide nucleosidase: ppnN.
  Thymidine <=> Thymine. Thymidine + Orthophosphate <=> Thymine + 2-Deoxy-D-ribose 1-phosphate (R01570, EC 2.4.2.2, 2.4.2.4). Catalysed by thymidine phosphorylase: deoA (SSARUM_000590); purine/pyrimidine-nucleoside phosphorylase: ppnP.
  dTTP => dTMP. dTTP + H2O <=> dTMP + Diphosphate (R11323, EC 3.6.1.9). Catalysed by nucleoside triphosphate diphosphatase: mazG (SSARUM_000723).
  Inosine <=> IMP. ATP + Inosine <=> ADP + IMP (R01131, EC 2.7.1.73). Catalysed by inosine kinase: SSARUM_001043.
  Inosine => Hypoxanthine. Inosine + H2O <=> Hypoxanthine + D-Ribose (R01770, EC 3.2.2.2). Catalysed by inosine/uridine nucleosidase: SSARUM_004266.
  Adenosine <=> Adenine. Adenosine + Orthophosphate <=> Adenine + alpha-D-Ribose 1-phosphate (R01561, EC 2.4.2.1). Catalysed by purine-nucleoside phosphorylase: xapA; purine-nucleoside phosphorylase: deoD; purine-nucleoside/S-methyl-5'-thioadenosine phosphorylase / adenosine deaminase: yfiH; purine/pyrimidine-nucleoside phosphorylase: ppnP.
  Xanthine => Xanthosine 5'-phosphate. Xanthosine 5'-phosphate + Diphosphate <=> Xanthine + 5-Phospho-alpha-D-ribose 1-diphosphate (R02142, EC 2.4.2.22, 2.4.2.8). Catalysed by hypoxanthine phosphoribosyltransferase: hpt; xanthine phosphoribosyltransferase: gpt.
  Xanthosine 5'-phosphate => Xanthosine. Xanthosine 5'-phosphate + H2O <=> Xanthosine + Orthophosphate (R02719, EC 3.1.3.5). Catalysed by 5'-nucleotidase: SSARUM_001134; 5'/3'-nucleotidase: surE; 5'-nucleotidase / UDP-sugar diphosphatase: ushA.
  Xanthosine <=> Xanthine. Xanthosine + Orthophosphate <=> Xanthine + alpha-D-Ribose 1-phosphate (R02297, EC 2.4.2.1). Catalysed by purine-nucleoside phosphorylase: xapA; purine-nucleoside phosphorylase: deoD; purine/pyrimidine-nucleoside phosphorylase: ppnP.
  ATP => AMP. ATP + H2O <=> AMP + Diphosphate (R00087, EC 3.6.1.9). Catalysed by nucleoside triphosphate diphosphatase: mazG.
  ATP => dATP. ATP + Formate <=> dATP + CO2 + H2O (R11634, EC 1.1.98.6). Catalysed by ribonucleoside-triphosphate reductase (formate): nrdD (SSARUM_000426).
  GTP => GMP. GTP + H2O <=> GMP + Diphosphate (R00426, EC 3.6.1.9). Catalysed by nucleoside triphosphate diphosphatase: mazG.
  GTP => dGTP. GTP + Formate <=> dGTP + CO2 + H2O (R11633, EC 1.1.98.6). Catalysed by ribonucleoside-triphosphate reductase (formate): nrdD.
  UTP => UMP. UTP + H2O <=> UMP + Diphosphate (R00662, EC 3.6.1.9). Catalysed by nucleoside triphosphate diphosphatase: mazG.
  UTP => dUTP. UTP + Formate <=> dUTP + CO2 + H2O (R11635, EC 1.1.98.6). Catalysed by ribonucleoside-triphosphate reductase (formate): nrdD.
  CTP => CMP. CTP + H2O <=> CMP + Diphosphate (R00515, EC 3.6.1.65, 3.6.1.9). Catalysed by nucleoside triphosphate diphosphatase: mazG; (d)CTP diphosphatase: SSARUM_002644.
  CTP => dCTP. CTP + Formate <=> dCTP + CO2 + H2O (R11636, EC 1.1.98.6). Catalysed by ribonucleoside-triphosphate reductase (formate): nrdD.
  Guanosine <=> GMP. ATP + Guanosine <=> ADP + GMP (R01228, EC 2.7.1.73). Catalysed by inosine kinase: SSARUM_001043.
  XTP => Xanthosine 5'-phosphate. XTP + H2O <=> Xanthosine 5'-phosphate + Diphosphate (R02720, EC 3.6.1.66). Catalysed by XTP/dITP diphosphohydrolase: SSARUM_004029.
  dIDP <=> dITP. ATP + dIDP <=> ADP + dITP (R03530, EC 2.7.4.6). Catalysed by nucleoside-diphosphate kinase: ndk.
  dITP => 2'-Deoxyinosine 5'-phosphate. dITP + H2O <=> 2'-Deoxyinosine 5'-phosphate + Diphosphate (R03531, EC 3.6.1.66). Catalysed by XTP/dITP diphosphohydrolase: SSARUM_004029.
  2'-Deoxyinosine 5'-phosphate => Deoxyinosine. 2'-Deoxyinosine 5'-phosphate + H2O <=> Deoxyinosine + Orthophosphate (R12958, EC 3.1.3.5, 3.1.3.89). Catalysed by 5'-nucleotidase: SSARUM_001134; 5'/3'-nucleotidase: surE; 5'-deoxynucleotidase: yfbR; 5'-nucleotidase / UDP-sugar diphosphatase: ushA.
  Deoxyinosine <=> Hypoxanthine. Deoxyinosine + Orthophosphate <=> Hypoxanthine + 2-Deoxy-D-ribose 1-phosphate (R02748, EC 2.4.2.1). Catalysed by purine-nucleoside phosphorylase: xapA; purine-nucleoside phosphorylase: deoD.
  XTP => XDP. XTP + H2O <=> XDP + Orthophosphate (R12589, EC 3.6.1.73). Catalysed by inosine/xanthosine triphosphatase: yjjX (SSARUM_000610).
  ITP => IDP. ITP + H2O <=> IDP + Orthophosphate (R00719, EC 3.6.1.73). Catalysed by inosine/xanthosine triphosphatase: yjjX.
  IDP <=> ITP. ATP + IDP <=> ADP + ITP (R00722, EC 2.7.4.6). Catalysed by nucleoside-diphosphate kinase: ndk.
  dAMP <=> dADP. ATP + dAMP <=> ADP + dADP (R01547, EC 2.7.4.3). Catalysed by adenylate kinase: adk.
  dAMP => Deoxyadenosine. dAMP + H2O <=> Deoxyadenosine + Orthophosphate (R02088, EC 3.1.3.5, 3.1.3.89). Catalysed by 5'-nucleotidase: SSARUM_001134; 5'/3'-nucleotidase: surE; 5'-deoxynucleotidase: yfbR; 5'-nucleotidase / UDP-sugar diphosphatase: ushA.
  Deoxyadenosine => Deoxyinosine. Deoxyadenosine + H2O <=> Deoxyinosine + Ammonia (R02556, EC 3.5.4.4). Catalysed by adenosine deaminase: add.
  Deoxyadenosine <=> Adenine. Deoxyadenosine + Orthophosphate <=> Adenine + 2-Deoxy-D-ribose 1-phosphate (R02557, EC 2.4.2.1). Catalysed by purine-nucleoside phosphorylase: xapA; purine-nucleoside phosphorylase: deoD.

[Modules complete in this genome]
  Adenine ribonucleotide biosynthesis, IMP => ADP,ATP (M00049)
  Guanine ribonucleotide biosynthesis, IMP => GDP,GTP (M00050)
  Pyrimidine ribonucleotide biosynthesis, UMP => UDP/UTP,CDP/CTP (M00052)
  Deoxyribonucleotide biosynthesis, ADP/GDP/CDP/UDP => dATP/dGTP/dCTP/dUTP (M00053)
  Pyrimidine deoxyribonucleotide biosynthesis, UDP => dTTP (M00938)
